One subsystem of Model Exported from COBRA Toolbox (emilpaulitz/PCM), a genome-scale metabolic model of an organism or community that the file does not name: 3 reactions and 1 gene.

1. 2-isopentenyl-diphosphate:AMP delta2-isopentenyltransferase, EC 2.5.1.27
   Adenosine 5-monophosphate + 2 H+, proton + Dimethylallyl_diphosphate → Diphosphate, Pyrophosphate + N6-Prenyladenosine 5'-phosphate  (chloroplast)

2. dimethylallyl-diphosphate:ATP dimethylallyltransferase, EC 2.5.1.112
   Adenosine 5-triphosphate + 4 H+, proton + Dimethylallyl_diphosphate → Diphosphate, Pyrophosphate + N6-Prenyladenosine 5'-triphosphate  (chloroplast)
   Genes: ATSus_1_1G33090

3. dimethylallyl-diphosphate:ADP dimethylallyltransferase, EC 2.5.1.112
   Adenosine 5-diphosphate + 3 H+, proton + Dimethylallyl_diphosphate → Diphosphate, Pyrophosphate + N6-Prenyladenosine 5'-diphosphate  (chloroplast)
   Genes: ATSus_1_1G33090

Subsystem: MetaCyc:trans-zeatin biosynthesis